modelSCE_Glucoseoxidase (edkerk/pcSecYeastSpecies): Reactions with no subsystem (part 103 of 128)
Organism: Saccharomyces cerevisiae S288C
21269 reactions and 874 genes.

- 2354 H2O + 1177 ATP + 1177 GTP + 52 Ala-tRNA(Ala) + 20 Arg-tRNA(Arg) + 23 Asn-tRNA(Asn) + 27 Asp-tRNA(Asp) + 12 Cys-tRNA(Cys) + 20 Gln-tRNA(Gln) + 28 Glu-tRNA(Glu) + 54 Gly-tRNA(Gly) + 18 His-tRNA(His) + 54 Ile-tRNA(Ile) + 58 Leu-tRNA(Leu) + 25 Lys-tRNA(Lys) + 14 Met-tRNA(Met) + 30 Phe-tRNA(Phe) + 19 Pro-tRNA(Pro) + 35 Ser-tRNA(Ser) + 39 Thr-tRNA(Thr) + 9 Trp-tRNA(Trp) + 20 Tyr-tRNA(Tyr) + 31 Val-tRNA(Val) → 2354 H+ + 2354 phosphate + 1177 ADP + 1177 GDP + 52 tRNA(Ala) + 20 tRNA(Arg) + 23 tRNA(Asn) + 27 tRNA(Asp) + 12 tRNA(Cys) + 20 tRNA(Gln) + 28 tRNA(Glu) + 54 tRNA(Gly) + 18 tRNA(His) + 54 tRNA(Ile) + 58 tRNA(Leu) + 25 tRNA(Lys) + 14 tRNA(Met) + 30 tRNA(Phe) + 19 tRNA(Pro) + 35 tRNA(Ser) + 39 tRNA(Thr) + 9 tRNA(Trp) + 20 tRNA(Tyr) + 31 tRNA(Val) + YML123C_peptide in the cytoplasm. r_YML123C_peptide_translation, no gene assigned.
- 1254 H2O + 627 ATP + 627 GTP + 15 Ala-tRNA(Ala) + 13 Arg-tRNA(Arg) + 14 Asn-tRNA(Asn) + 21 Asp-tRNA(Asp) + Cys-tRNA(Cys) + 7 Gln-tRNA(Gln) + 20 Glu-tRNA(Glu) + 22 Gly-tRNA(Gly) + 7 His-tRNA(His) + 23 Ile-tRNA(Ile) + 33 Leu-tRNA(Leu) + 19 Lys-tRNA(Lys) + 7 Met-tRNA(Met) + 9 Phe-tRNA(Phe) + 15 Pro-tRNA(Pro) + 22 Ser-tRNA(Ser) + 16 Thr-tRNA(Thr) + 4 Trp-tRNA(Trp) + 20 Tyr-tRNA(Tyr) + 25 Val-tRNA(Val) → 1254 H+ + 1254 phosphate + 627 ADP + 627 GDP + 15 tRNA(Ala) + 13 tRNA(Arg) + 14 tRNA(Asn) + 21 tRNA(Asp) + tRNA(Cys) + 7 tRNA(Gln) + 20 tRNA(Glu) + 22 tRNA(Gly) + 7 tRNA(His) + 23 tRNA(Ile) + 33 tRNA(Leu) + 19 tRNA(Lys) + 7 tRNA(Met) + 9 tRNA(Phe) + 15 tRNA(Pro) + 22 tRNA(Ser) + 16 tRNA(Thr) + 4 tRNA(Trp) + 20 tRNA(Tyr) + 25 tRNA(Val) + YML125C_peptide in the cytoplasm. r_YML125C_peptide_translation, no gene assigned.
- 1970 H2O + 985 ATP + 985 GTP + 32 Ala-tRNA(Ala) + 17 Arg-tRNA(Arg) + 27 Asn-tRNA(Asn) + 33 Asp-tRNA(Asp) + 8 Cys-tRNA(Cys) + 21 Gln-tRNA(Gln) + 23 Glu-tRNA(Glu) + 34 Gly-tRNA(Gly) + 8 His-tRNA(His) + 29 Ile-tRNA(Ile) + 42 Leu-tRNA(Leu) + 43 Lys-tRNA(Lys) + 9 Met-tRNA(Met) + 18 Phe-tRNA(Phe) + 16 Pro-tRNA(Pro) + 35 Ser-tRNA(Ser) + 31 Thr-tRNA(Thr) + 4 Trp-tRNA(Trp) + 28 Tyr-tRNA(Tyr) + 34 Val-tRNA(Val) → 1970 H+ + 1970 phosphate + 985 ADP + 985 GDP + 32 tRNA(Ala) + 17 tRNA(Arg) + 27 tRNA(Asn) + 33 tRNA(Asp) + 8 tRNA(Cys) + 21 tRNA(Gln) + 23 tRNA(Glu) + 34 tRNA(Gly) + 8 tRNA(His) + 29 tRNA(Ile) + 42 tRNA(Leu) + 43 tRNA(Lys) + 9 tRNA(Met) + 18 tRNA(Phe) + 16 tRNA(Pro) + 35 tRNA(Ser) + 31 tRNA(Thr) + 4 tRNA(Trp) + 28 tRNA(Tyr) + 34 tRNA(Val) + YML126C_peptide in the cytoplasm. r_YML126C_peptide_translation, no gene assigned.
- 2258 H2O + 1129 ATP + 1129 GTP + 31 Ala-tRNA(Ala) + 23 Arg-tRNA(Arg) + 49 Asn-tRNA(Asn) + 43 Asp-tRNA(Asp) + 14 Cys-tRNA(Cys) + 18 Gln-tRNA(Gln) + 34 Glu-tRNA(Glu) + 23 Gly-tRNA(Gly) + 6 His-tRNA(His) + 34 Ile-tRNA(Ile) + 49 Leu-tRNA(Leu) + 45 Lys-tRNA(Lys) + 11 Met-tRNA(Met) + 37 Phe-tRNA(Phe) + 14 Pro-tRNA(Pro) + 36 Ser-tRNA(Ser) + 37 Thr-tRNA(Thr) + 11 Trp-tRNA(Trp) + 21 Tyr-tRNA(Tyr) + 28 Val-tRNA(Val) → 2258 H+ + 2258 phosphate + 1129 ADP + 1129 GDP + 31 tRNA(Ala) + 23 tRNA(Arg) + 49 tRNA(Asn) + 43 tRNA(Asp) + 14 tRNA(Cys) + 18 tRNA(Gln) + 34 tRNA(Glu) + 23 tRNA(Gly) + 6 tRNA(His) + 34 tRNA(Ile) + 49 tRNA(Leu) + 45 tRNA(Lys) + 11 tRNA(Met) + 37 tRNA(Phe) + 14 tRNA(Pro) + 36 tRNA(Ser) + 37 tRNA(Thr) + 11 tRNA(Trp) + 21 tRNA(Tyr) + 28 tRNA(Val) + YML130C_peptide in the cytoplasm. r_YML130C_peptide_translation, no gene assigned.
- 2830 H2O + 1415 ATP + 1415 GTP + 57 Ala-tRNA(Ala) + 18 Arg-tRNA(Arg) + 61 Asn-tRNA(Asn) + 44 Asp-tRNA(Asp) + 10 Cys-tRNA(Cys) + 14 Gln-tRNA(Gln) + 25 Glu-tRNA(Glu) + 53 Gly-tRNA(Gly) + 4 His-tRNA(His) + 37 Ile-tRNA(Ile) + 64 Leu-tRNA(Leu) + 24 Lys-tRNA(Lys) + 15 Met-tRNA(Met) + 29 Phe-tRNA(Phe) + 27 Pro-tRNA(Pro) + 97 Ser-tRNA(Ser) + 64 Thr-tRNA(Thr) + 11 Trp-tRNA(Trp) + 23 Tyr-tRNA(Tyr) + 30 Val-tRNA(Val) → 2830 H+ + 2830 phosphate + 1415 ADP + 1415 GDP + 57 tRNA(Ala) + 18 tRNA(Arg) + 61 tRNA(Asn) + 44 tRNA(Asp) + 10 tRNA(Cys) + 14 tRNA(Gln) + 25 tRNA(Glu) + 53 tRNA(Gly) + 4 tRNA(His) + 37 tRNA(Ile) + 64 tRNA(Leu) + 24 tRNA(Lys) + 15 tRNA(Met) + 29 tRNA(Phe) + 27 tRNA(Pro) + 97 tRNA(Ser) + 64 tRNA(Thr) + 11 tRNA(Trp) + 23 tRNA(Tyr) + 30 tRNA(Val) + YMR006C_peptide in the cytoplasm. r_YMR006C_peptide_translation, no gene assigned.
- 2662 H2O + 1331 ATP + 1331 GTP + 59 Ala-tRNA(Ala) + 19 Arg-tRNA(Arg) + 62 Asn-tRNA(Asn) + 47 Asp-tRNA(Asp) + 9 Cys-tRNA(Cys) + 16 Gln-tRNA(Gln) + 22 Glu-tRNA(Glu) + 51 Gly-tRNA(Gly) + 6 His-tRNA(His) + 31 Ile-tRNA(Ile) + 64 Leu-tRNA(Leu) + 22 Lys-tRNA(Lys) + 11 Met-tRNA(Met) + 35 Phe-tRNA(Phe) + 24 Pro-tRNA(Pro) + 74 Ser-tRNA(Ser) + 48 Thr-tRNA(Thr) + 13 Trp-tRNA(Trp) + 19 Tyr-tRNA(Tyr) + 33 Val-tRNA(Val) → 2662 H+ + 2662 phosphate + 1331 ADP + 1331 GDP + 59 tRNA(Ala) + 19 tRNA(Arg) + 62 tRNA(Asn) + 47 tRNA(Asp) + 9 tRNA(Cys) + 16 tRNA(Gln) + 22 tRNA(Glu) + 51 tRNA(Gly) + 6 tRNA(His) + 31 tRNA(Ile) + 64 tRNA(Leu) + 22 tRNA(Lys) + 11 tRNA(Met) + 35 tRNA(Phe) + 24 tRNA(Pro) + 74 tRNA(Ser) + 48 tRNA(Thr) + 13 tRNA(Trp) + 19 tRNA(Tyr) + 33 tRNA(Val) + YMR008C_peptide in the cytoplasm. r_YMR008C_peptide_translation, no gene assigned.
- 722 H2O + 361 ATP + 361 GTP + 12 Ala-tRNA(Ala) + 11 Arg-tRNA(Arg) + 12 Asn-tRNA(Asn) + 12 Asp-tRNA(Asp) + 4 Cys-tRNA(Cys) + 5 Gln-tRNA(Gln) + 19 Glu-tRNA(Glu) + 7 Gly-tRNA(Gly) + 6 His-tRNA(His) + 12 Ile-tRNA(Ile) + 16 Leu-tRNA(Leu) + 11 Lys-tRNA(Lys) + 2 Met-tRNA(Met) + 6 Phe-tRNA(Phe) + 6 Pro-tRNA(Pro) + 10 Ser-tRNA(Ser) + 6 Thr-tRNA(Thr) + 2 Trp-tRNA(Trp) + 11 Tyr-tRNA(Tyr) + 10 Val-tRNA(Val) → 722 H+ + 722 phosphate + 361 ADP + 361 GDP + 12 tRNA(Ala) + 11 tRNA(Arg) + 12 tRNA(Asn) + 12 tRNA(Asp) + 4 tRNA(Cys) + 5 tRNA(Gln) + 19 tRNA(Glu) + 7 tRNA(Gly) + 6 tRNA(His) + 12 tRNA(Ile) + 16 tRNA(Leu) + 11 tRNA(Lys) + 2 tRNA(Met) + 6 tRNA(Phe) + 6 tRNA(Pro) + 10 tRNA(Ser) + 6 tRNA(Thr) + 2 tRNA(Trp) + 11 tRNA(Tyr) + 10 tRNA(Val) + YMR009W_peptide in the cytoplasm. r_YMR009W_peptide_translation, no gene assigned.
- 2170 H2O + 1085 ATP + 1085 GTP + 36 Ala-tRNA(Ala) + 20 Arg-tRNA(Arg) + 19 Asn-tRNA(Asn) + 14 Asp-tRNA(Asp) + 11 Cys-tRNA(Cys) + 15 Gln-tRNA(Gln) + 24 Glu-tRNA(Glu) + 53 Gly-tRNA(Gly) + 2 His-tRNA(His) + 48 Ile-tRNA(Ile) + 37 Leu-tRNA(Leu) + 24 Lys-tRNA(Lys) + 21 Met-tRNA(Met) + 43 Phe-tRNA(Phe) + 17 Pro-tRNA(Pro) + 44 Ser-tRNA(Ser) + 35 Thr-tRNA(Thr) + 10 Trp-tRNA(Trp) + 24 Tyr-tRNA(Tyr) + 45 Val-tRNA(Val) → 2170 H+ + 2170 phosphate + 1085 ADP + 1085 GDP + 36 tRNA(Ala) + 20 tRNA(Arg) + 19 tRNA(Asn) + 14 tRNA(Asp) + 11 tRNA(Cys) + 15 tRNA(Gln) + 24 tRNA(Glu) + 53 tRNA(Gly) + 2 tRNA(His) + 48 tRNA(Ile) + 37 tRNA(Leu) + 24 tRNA(Lys) + 21 tRNA(Met) + 43 tRNA(Phe) + 17 tRNA(Pro) + 44 tRNA(Ser) + 35 tRNA(Thr) + 10 tRNA(Trp) + 24 tRNA(Tyr) + 45 tRNA(Val) + YMR011W_peptide in the cytoplasm. r_YMR011W_peptide_translation, no gene assigned.
- 2082 H2O + 1041 ATP + 1041 GTP + 17 Ala-tRNA(Ala) + 18 Arg-tRNA(Arg) + 24 Asn-tRNA(Asn) + 17 Asp-tRNA(Asp) + 8 Cys-tRNA(Cys) + 15 Gln-tRNA(Gln) + 16 Glu-tRNA(Glu) + 26 Gly-tRNA(Gly) + 8 His-tRNA(His) + 68 Ile-tRNA(Ile) + 81 Leu-tRNA(Leu) + 25 Lys-tRNA(Lys) + 13 Met-tRNA(Met) + 37 Phe-tRNA(Phe) + 17 Pro-tRNA(Pro) + 45 Ser-tRNA(Ser) + 33 Thr-tRNA(Thr) + 7 Trp-tRNA(Trp) + 16 Tyr-tRNA(Tyr) + 29 Val-tRNA(Val) → 2082 H+ + 2082 phosphate + 1041 ADP + 1041 GDP + 17 tRNA(Ala) + 18 tRNA(Arg) + 24 tRNA(Asn) + 17 tRNA(Asp) + 8 tRNA(Cys) + 15 tRNA(Gln) + 16 tRNA(Glu) + 26 tRNA(Gly) + 8 tRNA(His) + 68 tRNA(Ile) + 81 tRNA(Leu) + 25 tRNA(Lys) + 13 tRNA(Met) + 37 tRNA(Phe) + 17 tRNA(Pro) + 45 tRNA(Ser) + 33 tRNA(Thr) + 7 tRNA(Trp) + 16 tRNA(Tyr) + 29 tRNA(Val) + YMR013C_peptide in the cytoplasm. r_YMR013C_peptide_translation, no gene assigned.
- 2158 H2O + 1079 ATP + 1079 GTP + 43 Ala-tRNA(Ala) + 16 Arg-tRNA(Arg) + 21 Asn-tRNA(Asn) + 31 Asp-tRNA(Asp) + 12 Cys-tRNA(Cys) + 16 Gln-tRNA(Gln) + 29 Glu-tRNA(Glu) + 18 Gly-tRNA(Gly) + 13 His-tRNA(His) + 35 Ile-tRNA(Ile) + 50 Leu-tRNA(Leu) + 47 Lys-tRNA(Lys) + 17 Met-tRNA(Met) + 32 Phe-tRNA(Phe) + 29 Pro-tRNA(Pro) + 32 Ser-tRNA(Ser) + 29 Thr-tRNA(Thr) + 9 Trp-tRNA(Trp) + 21 Tyr-tRNA(Tyr) + 39 Val-tRNA(Val) → 2158 H+ + 2158 phosphate + 1079 ADP + 1079 GDP + 43 tRNA(Ala) + 16 tRNA(Arg) + 21 tRNA(Asn) + 31 tRNA(Asp) + 12 tRNA(Cys) + 16 tRNA(Gln) + 29 tRNA(Glu) + 18 tRNA(Gly) + 13 tRNA(His) + 35 tRNA(Ile) + 50 tRNA(Leu) + 47 tRNA(Lys) + 17 tRNA(Met) + 32 tRNA(Phe) + 29 tRNA(Pro) + 32 tRNA(Ser) + 29 tRNA(Thr) + 9 tRNA(Trp) + 21 tRNA(Tyr) + 39 tRNA(Val) + YMR015C_peptide in the cytoplasm. r_YMR015C_peptide_translation, no gene assigned.
- 2038 H2O + 1019 ATP + 1019 GTP + 30 Ala-tRNA(Ala) + 30 Arg-tRNA(Arg) + 29 Asn-tRNA(Asn) + 35 Asp-tRNA(Asp) + 11 Cys-tRNA(Cys) + 24 Gln-tRNA(Gln) + 34 Glu-tRNA(Glu) + 29 Gly-tRNA(Gly) + 12 His-tRNA(His) + 31 Ile-tRNA(Ile) + 48 Leu-tRNA(Leu) + 25 Lys-tRNA(Lys) + 13 Met-tRNA(Met) + 26 Phe-tRNA(Phe) + 18 Pro-tRNA(Pro) + 36 Ser-tRNA(Ser) + 22 Thr-tRNA(Thr) + 8 Trp-tRNA(Trp) + 13 Tyr-tRNA(Tyr) + 35 Val-tRNA(Val) → 2038 H+ + 2038 phosphate + 1019 ADP + 1019 GDP + 30 tRNA(Ala) + 30 tRNA(Arg) + 29 tRNA(Asn) + 35 tRNA(Asp) + 11 tRNA(Cys) + 24 tRNA(Gln) + 34 tRNA(Glu) + 29 tRNA(Gly) + 12 tRNA(His) + 31 tRNA(Ile) + 48 tRNA(Leu) + 25 tRNA(Lys) + 13 tRNA(Met) + 26 tRNA(Phe) + 18 tRNA(Pro) + 36 tRNA(Ser) + 22 tRNA(Thr) + 8 tRNA(Trp) + 13 tRNA(Tyr) + 35 tRNA(Val) + YMR020W_peptide in the cytoplasm. r_YMR020W_peptide_translation, no gene assigned.
- 1346 H2O + 673 ATP + 673 GTP + 18 Ala-tRNA(Ala) + 17 Arg-tRNA(Arg) + 22 Asn-tRNA(Asn) + 16 Asp-tRNA(Asp) + 8 Cys-tRNA(Cys) + 10 Gln-tRNA(Gln) + 29 Glu-tRNA(Glu) + 17 Gly-tRNA(Gly) + 8 His-tRNA(His) + 21 Ile-tRNA(Ile) + 38 Leu-tRNA(Leu) + 18 Lys-tRNA(Lys) + 6 Met-tRNA(Met) + 15 Phe-tRNA(Phe) + 13 Pro-tRNA(Pro) + 29 Ser-tRNA(Ser) + 11 Thr-tRNA(Thr) + 3 Trp-tRNA(Trp) + 16 Tyr-tRNA(Tyr) + 21 Val-tRNA(Val) → 1346 H+ + 1346 phosphate + 673 ADP + 673 GDP + 18 tRNA(Ala) + 17 tRNA(Arg) + 22 tRNA(Asn) + 16 tRNA(Asp) + 8 tRNA(Cys) + 10 tRNA(Gln) + 29 tRNA(Glu) + 17 tRNA(Gly) + 8 tRNA(His) + 21 tRNA(Ile) + 38 tRNA(Leu) + 18 tRNA(Lys) + 6 tRNA(Met) + 15 tRNA(Phe) + 13 tRNA(Pro) + 29 tRNA(Ser) + 11 tRNA(Thr) + 3 tRNA(Trp) + 16 tRNA(Tyr) + 21 tRNA(Val) + YMR041C_peptide in the cytoplasm. r_YMR041C_peptide_translation, no gene assigned.
- 3566 H2O + 1783 ATP + 1783 GTP + 50 Ala-tRNA(Ala) + 39 Arg-tRNA(Arg) + 41 Asn-tRNA(Asn) + 51 Asp-tRNA(Asp) + 7 Cys-tRNA(Cys) + 37 Gln-tRNA(Gln) + 60 Glu-tRNA(Glu) + 56 Gly-tRNA(Gly) + 21 His-tRNA(His) + 62 Ile-tRNA(Ile) + 98 Leu-tRNA(Leu) + 42 Lys-tRNA(Lys) + 36 Met-tRNA(Met) + 56 Phe-tRNA(Phe) + 26 Pro-tRNA(Pro) + 60 Ser-tRNA(Ser) + 48 Thr-tRNA(Thr) + 15 Trp-tRNA(Trp) + 30 Tyr-tRNA(Tyr) + 56 Val-tRNA(Val) → 3566 H+ + 3566 phosphate + 1783 ADP + 1783 GDP + 50 tRNA(Ala) + 39 tRNA(Arg) + 41 tRNA(Asn) + 51 tRNA(Asp) + 7 tRNA(Cys) + 37 tRNA(Gln) + 60 tRNA(Glu) + 56 tRNA(Gly) + 21 tRNA(His) + 62 tRNA(Ile) + 98 tRNA(Leu) + 42 tRNA(Lys) + 36 tRNA(Met) + 56 tRNA(Phe) + 26 tRNA(Pro) + 60 tRNA(Ser) + 48 tRNA(Thr) + 15 tRNA(Trp) + 30 tRNA(Tyr) + 56 tRNA(Val) + YMR054W_peptide in the cytoplasm. r_YMR054W_peptide_translation, no gene assigned.
- 1242 H2O + 621 ATP + 621 GTP + 27 Ala-tRNA(Ala) + 18 Arg-tRNA(Arg) + 7 Asn-tRNA(Asn) + 15 Asp-tRNA(Asp) + 3 Cys-tRNA(Cys) + 13 Gln-tRNA(Gln) + 8 Glu-tRNA(Glu) + 34 Gly-tRNA(Gly) + 3 His-tRNA(His) + 13 Ile-tRNA(Ile) + 37 Leu-tRNA(Leu) + 21 Lys-tRNA(Lys) + 10 Met-tRNA(Met) + 20 Phe-tRNA(Phe) + 5 Pro-tRNA(Pro) + 22 Ser-tRNA(Ser) + 19 Thr-tRNA(Thr) + 3 Trp-tRNA(Trp) + 15 Tyr-tRNA(Tyr) + 17 Val-tRNA(Val) → 1242 H+ + 1242 phosphate + 621 ADP + 621 GDP + 27 tRNA(Ala) + 18 tRNA(Arg) + 7 tRNA(Asn) + 15 tRNA(Asp) + 3 tRNA(Cys) + 13 tRNA(Gln) + 8 tRNA(Glu) + 34 tRNA(Gly) + 3 tRNA(His) + 13 tRNA(Ile) + 37 tRNA(Leu) + 21 tRNA(Lys) + 10 tRNA(Met) + 20 tRNA(Phe) + 5 tRNA(Pro) + 22 tRNA(Ser) + 19 tRNA(Thr) + 3 tRNA(Trp) + 15 tRNA(Tyr) + 17 tRNA(Val) + YMR056C_peptide in the cytoplasm. r_YMR056C_peptide_translation, no gene assigned.
- 2550 H2O + 1275 ATP + 1275 GTP + 31 Ala-tRNA(Ala) + 15 Arg-tRNA(Arg) + 45 Asn-tRNA(Asn) + 51 Asp-tRNA(Asp) + 6 Cys-tRNA(Cys) + 27 Gln-tRNA(Gln) + 35 Glu-tRNA(Glu) + 35 Gly-tRNA(Gly) + 25 His-tRNA(His) + 37 Ile-tRNA(Ile) + 52 Leu-tRNA(Leu) + 21 Lys-tRNA(Lys) + 22 Met-tRNA(Met) + 35 Phe-tRNA(Phe) + 28 Pro-tRNA(Pro) + 30 Ser-tRNA(Ser) + 58 Thr-tRNA(Thr) + 9 Trp-tRNA(Trp) + 28 Tyr-tRNA(Tyr) + 47 Val-tRNA(Val) → 2550 H+ + 2550 phosphate + 1275 ADP + 1275 GDP + 31 tRNA(Ala) + 15 tRNA(Arg) + 45 tRNA(Asn) + 51 tRNA(Asp) + 6 tRNA(Cys) + 27 tRNA(Gln) + 35 tRNA(Glu) + 35 tRNA(Gly) + 25 tRNA(His) + 37 tRNA(Ile) + 52 tRNA(Leu) + 21 tRNA(Lys) + 22 tRNA(Met) + 35 tRNA(Phe) + 28 tRNA(Pro) + 30 tRNA(Ser) + 58 tRNA(Thr) + 9 tRNA(Trp) + 28 tRNA(Tyr) + 47 tRNA(Val) + YMR058W_peptide in the cytoplasm. r_YMR058W_peptide_translation, no gene assigned.
- 1770 H2O + 885 ATP + 885 GTP + 34 Ala-tRNA(Ala) + 13 Arg-tRNA(Arg) + 29 Asn-tRNA(Asn) + 28 Asp-tRNA(Asp) + 7 Cys-tRNA(Cys) + 15 Gln-tRNA(Gln) + 20 Glu-tRNA(Glu) + 32 Gly-tRNA(Gly) + 2 His-tRNA(His) + 29 Ile-tRNA(Ile) + 41 Leu-tRNA(Leu) + 35 Lys-tRNA(Lys) + 13 Met-tRNA(Met) + 18 Phe-tRNA(Phe) + 10 Pro-tRNA(Pro) + 35 Ser-tRNA(Ser) + 37 Thr-tRNA(Thr) + 3 Trp-tRNA(Trp) + 8 Tyr-tRNA(Tyr) + 33 Val-tRNA(Val) → 1770 H+ + 1770 phosphate + 885 ADP + 885 GDP + 34 tRNA(Ala) + 13 tRNA(Arg) + 29 tRNA(Asn) + 28 tRNA(Asp) + 7 tRNA(Cys) + 15 tRNA(Gln) + 20 tRNA(Glu) + 32 tRNA(Gly) + 2 tRNA(His) + 29 tRNA(Ile) + 41 tRNA(Leu) + 35 tRNA(Lys) + 13 tRNA(Met) + 18 tRNA(Phe) + 10 tRNA(Pro) + 35 tRNA(Ser) + 37 tRNA(Thr) + 3 tRNA(Trp) + 8 tRNA(Tyr) + 33 tRNA(Val) + YMR062C_peptide in the cytoplasm. r_YMR062C_peptide_translation, no gene assigned.
- 1506 H2O + 753 ATP + 753 GTP + 31 Ala-tRNA(Ala) + 11 Arg-tRNA(Arg) + 12 Asn-tRNA(Asn) + 18 Asp-tRNA(Asp) + 7 Cys-tRNA(Cys) + 10 Gln-tRNA(Gln) + 20 Glu-tRNA(Glu) + 39 Gly-tRNA(Gly) + 9 His-tRNA(His) + 22 Ile-tRNA(Ile) + 33 Leu-tRNA(Leu) + 32 Lys-tRNA(Lys) + 6 Met-tRNA(Met) + 12 Phe-tRNA(Phe) + 16 Pro-tRNA(Pro) + 26 Ser-tRNA(Ser) + 19 Thr-tRNA(Thr) + 5 Trp-tRNA(Trp) + 12 Tyr-tRNA(Tyr) + 36 Val-tRNA(Val) → 1506 H+ + 1506 phosphate + 753 ADP + 753 GDP + 31 tRNA(Ala) + 11 tRNA(Arg) + 12 tRNA(Asn) + 18 tRNA(Asp) + 7 tRNA(Cys) + 10 tRNA(Gln) + 20 tRNA(Glu) + 39 tRNA(Gly) + 9 tRNA(His) + 22 tRNA(Ile) + 33 tRNA(Leu) + 32 tRNA(Lys) + 6 tRNA(Met) + 12 tRNA(Phe) + 16 tRNA(Pro) + 26 tRNA(Ser) + 19 tRNA(Thr) + 5 tRNA(Trp) + 12 tRNA(Tyr) + 36 tRNA(Val) + YMR083W_peptide in the cytoplasm. r_YMR083W_peptide_translation, no gene assigned.
- 1054 H2O + 527 ATP + 527 GTP + 12 Ala-tRNA(Ala) + 7 Arg-tRNA(Arg) + 18 Asn-tRNA(Asn) + 14 Asp-tRNA(Asp) + 7 Cys-tRNA(Cys) + 5 Gln-tRNA(Gln) + 19 Glu-tRNA(Glu) + 19 Gly-tRNA(Gly) + 10 His-tRNA(His) + 17 Ile-tRNA(Ile) + 29 Leu-tRNA(Leu) + 19 Lys-tRNA(Lys) + 4 Met-tRNA(Met) + 10 Phe-tRNA(Phe) + 9 Pro-tRNA(Pro) + 18 Ser-tRNA(Ser) + 16 Thr-tRNA(Thr) + 13 Tyr-tRNA(Tyr) + 17 Val-tRNA(Val) → 1054 H+ + 1054 phosphate + 527 ADP + 527 GDP + 12 tRNA(Ala) + 7 tRNA(Arg) + 18 tRNA(Asn) + 14 tRNA(Asp) + 7 tRNA(Cys) + 5 tRNA(Gln) + 19 tRNA(Glu) + 19 tRNA(Gly) + 10 tRNA(His) + 17 tRNA(Ile) + 29 tRNA(Leu) + 19 tRNA(Lys) + 4 tRNA(Met) + 10 tRNA(Phe) + 9 tRNA(Pro) + 18 tRNA(Ser) + 16 tRNA(Thr) + 13 tRNA(Tyr) + 17 tRNA(Val) + YMR084W_peptide in the cytoplasm. r_YMR084W_peptide_translation, no gene assigned.
- 1142 H2O + 571 ATP + 571 GTP + 14 Ala-tRNA(Ala) + 11 Arg-tRNA(Arg) + 14 Asn-tRNA(Asn) + 13 Asp-tRNA(Asp) + 8 Cys-tRNA(Cys) + 8 Gln-tRNA(Gln) + 14 Glu-tRNA(Glu) + 23 Gly-tRNA(Gly) + 12 His-tRNA(His) + 25 Ile-tRNA(Ile) + 29 Leu-tRNA(Leu) + 16 Lys-tRNA(Lys) + 11 Met-tRNA(Met) + 12 Phe-tRNA(Phe) + 17 Pro-tRNA(Pro) + 16 Ser-tRNA(Ser) + 11 Thr-tRNA(Thr) + 3 Trp-tRNA(Trp) + 14 Tyr-tRNA(Tyr) + 14 Val-tRNA(Val) → 1142 H+ + 1142 phosphate + 571 ADP + 571 GDP + 14 tRNA(Ala) + 11 tRNA(Arg) + 14 tRNA(Asn) + 13 tRNA(Asp) + 8 tRNA(Cys) + 8 tRNA(Gln) + 14 tRNA(Glu) + 23 tRNA(Gly) + 12 tRNA(His) + 25 tRNA(Ile) + 29 tRNA(Leu) + 16 tRNA(Lys) + 11 tRNA(Met) + 12 tRNA(Phe) + 17 tRNA(Pro) + 16 tRNA(Ser) + 11 tRNA(Thr) + 3 tRNA(Trp) + 14 tRNA(Tyr) + 14 tRNA(Val) + YMR087W_peptide in the cytoplasm. r_YMR087W_peptide_translation, no gene assigned.
- 2254 H2O + 1127 ATP + 1127 GTP + 35 Ala-tRNA(Ala) + 19 Arg-tRNA(Arg) + 23 Asn-tRNA(Asn) + 12 Asp-tRNA(Asp) + 9 Cys-tRNA(Cys) + 16 Gln-tRNA(Gln) + 21 Glu-tRNA(Glu) + 37 Gly-tRNA(Gly) + 6 His-tRNA(His) + 49 Ile-tRNA(Ile) + 78 Leu-tRNA(Leu) + 24 Lys-tRNA(Lys) + 11 Met-tRNA(Met) + 41 Phe-tRNA(Phe) + 19 Pro-tRNA(Pro) + 57 Ser-tRNA(Ser) + 33 Thr-tRNA(Thr) + 8 Trp-tRNA(Trp) + 26 Tyr-tRNA(Tyr) + 39 Val-tRNA(Val) → 2254 H+ + 2254 phosphate + 1127 ADP + 1127 GDP + 35 tRNA(Ala) + 19 tRNA(Arg) + 23 tRNA(Asn) + 12 tRNA(Asp) + 9 tRNA(Cys) + 16 tRNA(Gln) + 21 tRNA(Glu) + 37 tRNA(Gly) + 6 tRNA(His) + 49 tRNA(Ile) + 78 tRNA(Leu) + 24 tRNA(Lys) + 11 tRNA(Met) + 41 tRNA(Phe) + 19 tRNA(Pro) + 57 tRNA(Ser) + 33 tRNA(Thr) + 8 tRNA(Trp) + 26 tRNA(Tyr) + 39 tRNA(Val) + YMR088C_peptide in the cytoplasm. r_YMR088C_peptide_translation, no gene assigned.
- 1194 H2O + 597 ATP + 597 GTP + 14 Ala-tRNA(Ala) + 5 Arg-tRNA(Arg) + 12 Asn-tRNA(Asn) + 14 Asp-tRNA(Asp) + 2 Cys-tRNA(Cys) + 15 Gln-tRNA(Gln) + 24 Glu-tRNA(Glu) + 16 Gly-tRNA(Gly) + 9 His-tRNA(His) + 17 Ile-tRNA(Ile) + 31 Leu-tRNA(Leu) + 26 Lys-tRNA(Lys) + 7 Met-tRNA(Met) + 10 Phe-tRNA(Phe) + 17 Pro-tRNA(Pro) + 17 Ser-tRNA(Ser) + 21 Thr-tRNA(Thr) + 8 Trp-tRNA(Trp) + 12 Tyr-tRNA(Tyr) + 21 Val-tRNA(Val) → 1194 H+ + 1194 phosphate + 597 ADP + 597 GDP + 14 tRNA(Ala) + 5 tRNA(Arg) + 12 tRNA(Asn) + 14 tRNA(Asp) + 2 tRNA(Cys) + 15 tRNA(Gln) + 24 tRNA(Glu) + 16 tRNA(Gly) + 9 tRNA(His) + 17 tRNA(Ile) + 31 tRNA(Leu) + 26 tRNA(Lys) + 7 tRNA(Met) + 10 tRNA(Phe) + 17 tRNA(Pro) + 17 tRNA(Ser) + 21 tRNA(Thr) + 8 tRNA(Trp) + 12 tRNA(Tyr) + 21 tRNA(Val) + YMR099C_peptide in the cytoplasm. r_YMR099C_peptide_translation, no gene assigned.
- 1378 H2O + 689 ATP + 689 GTP + 13 Ala-tRNA(Ala) + 19 Arg-tRNA(Arg) + 17 Asn-tRNA(Asn) + 15 Asp-tRNA(Asp) + 5 Cys-tRNA(Cys) + 9 Gln-tRNA(Gln) + 20 Glu-tRNA(Glu) + 12 Gly-tRNA(Gly) + 9 His-tRNA(His) + 24 Ile-tRNA(Ile) + 33 Leu-tRNA(Leu) + 32 Lys-tRNA(Lys) + 15 Met-tRNA(Met) + 25 Phe-tRNA(Phe) + 14 Pro-tRNA(Pro) + 28 Ser-tRNA(Ser) + 16 Thr-tRNA(Thr) + 5 Trp-tRNA(Trp) + 12 Tyr-tRNA(Tyr) + 21 Val-tRNA(Val) → 1378 H+ + 1378 phosphate + 689 ADP + 689 GDP + 13 tRNA(Ala) + 19 tRNA(Arg) + 17 tRNA(Asn) + 15 tRNA(Asp) + 5 tRNA(Cys) + 9 tRNA(Gln) + 20 tRNA(Glu) + 12 tRNA(Gly) + 9 tRNA(His) + 24 tRNA(Ile) + 33 tRNA(Leu) + 32 tRNA(Lys) + 15 tRNA(Met) + 25 tRNA(Phe) + 14 tRNA(Pro) + 28 tRNA(Ser) + 16 tRNA(Thr) + 5 tRNA(Trp) + 12 tRNA(Tyr) + 21 tRNA(Val) + YMR101C_peptide in the cytoplasm. r_YMR101C_peptide_translation, no gene assigned.
- 2282 H2O + 1141 ATP + 1141 GTP + 39 Ala-tRNA(Ala) + 17 Arg-tRNA(Arg) + 28 Asn-tRNA(Asn) + 36 Asp-tRNA(Asp) + 6 Cys-tRNA(Cys) + 13 Gln-tRNA(Gln) + 35 Glu-tRNA(Glu) + 52 Gly-tRNA(Gly) + 11 His-tRNA(His) + 44 Ile-tRNA(Ile) + 38 Leu-tRNA(Leu) + 49 Lys-tRNA(Lys) + 9 Met-tRNA(Met) + 29 Phe-tRNA(Phe) + 27 Pro-tRNA(Pro) + 38 Ser-tRNA(Ser) + 33 Thr-tRNA(Thr) + 7 Trp-tRNA(Trp) + 27 Tyr-tRNA(Tyr) + 32 Val-tRNA(Val) → 2282 H+ + 2282 phosphate + 1141 ADP + 1141 GDP + 39 tRNA(Ala) + 17 tRNA(Arg) + 28 tRNA(Asn) + 36 tRNA(Asp) + 6 tRNA(Cys) + 13 tRNA(Gln) + 35 tRNA(Glu) + 52 tRNA(Gly) + 11 tRNA(His) + 44 tRNA(Ile) + 38 tRNA(Leu) + 49 tRNA(Lys) + 9 tRNA(Met) + 29 tRNA(Phe) + 27 tRNA(Pro) + 38 tRNA(Ser) + 33 tRNA(Thr) + 7 tRNA(Trp) + 27 tRNA(Tyr) + 32 tRNA(Val) + YMR105C_peptide in the cytoplasm. r_YMR105C_peptide_translation, no gene assigned.
- 2754 H2O + 1377 ATP + 1377 GTP + 65 Ala-tRNA(Ala) + 30 Arg-tRNA(Arg) + 30 Asn-tRNA(Asn) + 32 Asp-tRNA(Asp) + 3 Cys-tRNA(Cys) + 32 Gln-tRNA(Gln) + 39 Glu-tRNA(Glu) + 54 Gly-tRNA(Gly) + 16 His-tRNA(His) + 37 Ile-tRNA(Ile) + 52 Leu-tRNA(Leu) + 45 Lys-tRNA(Lys) + 22 Met-tRNA(Met) + 27 Phe-tRNA(Phe) + 44 Pro-tRNA(Pro) + 42 Ser-tRNA(Ser) + 43 Thr-tRNA(Thr) + 7 Trp-tRNA(Trp) + 14 Tyr-tRNA(Tyr) + 54 Val-tRNA(Val) → 2754 H+ + 2754 phosphate + 1377 ADP + 1377 GDP + 65 tRNA(Ala) + 30 tRNA(Arg) + 30 tRNA(Asn) + 32 tRNA(Asp) + 3 tRNA(Cys) + 32 tRNA(Gln) + 39 tRNA(Glu) + 54 tRNA(Gly) + 16 tRNA(His) + 37 tRNA(Ile) + 52 tRNA(Leu) + 45 tRNA(Lys) + 22 tRNA(Met) + 27 tRNA(Phe) + 44 tRNA(Pro) + 42 tRNA(Ser) + 43 tRNA(Thr) + 7 tRNA(Trp) + 14 tRNA(Tyr) + 54 tRNA(Val) + YMR108W_peptide in the cytoplasm. r_YMR108W_peptide_translation, no gene assigned.
- 2134 H2O + 1067 ATP + 1067 GTP + 29 Ala-tRNA(Ala) + 20 Arg-tRNA(Arg) + 29 Asn-tRNA(Asn) + 28 Asp-tRNA(Asp) + 7 Cys-tRNA(Cys) + 13 Gln-tRNA(Gln) + 34 Glu-tRNA(Glu) + 30 Gly-tRNA(Gly) + 11 His-tRNA(His) + 48 Ile-tRNA(Ile) + 48 Leu-tRNA(Leu) + 38 Lys-tRNA(Lys) + 10 Met-tRNA(Met) + 32 Phe-tRNA(Phe) + 31 Pro-tRNA(Pro) + 39 Ser-tRNA(Ser) + 31 Thr-tRNA(Thr) + 4 Trp-tRNA(Trp) + 20 Tyr-tRNA(Tyr) + 31 Val-tRNA(Val) → 2134 H+ + 2134 phosphate + 1067 ADP + 1067 GDP + 29 tRNA(Ala) + 20 tRNA(Arg) + 29 tRNA(Asn) + 28 tRNA(Asp) + 7 tRNA(Cys) + 13 tRNA(Gln) + 34 tRNA(Glu) + 30 tRNA(Gly) + 11 tRNA(His) + 48 tRNA(Ile) + 48 tRNA(Leu) + 38 tRNA(Lys) + 10 tRNA(Met) + 32 tRNA(Phe) + 31 tRNA(Pro) + 39 tRNA(Ser) + 31 tRNA(Thr) + 4 tRNA(Trp) + 20 tRNA(Tyr) + 31 tRNA(Val) + YMR110C_peptide in the cytoplasm. r_YMR110C_peptide_translation, no gene assigned.
- 1714 H2O + 857 ATP + 857 GTP + 19 Ala-tRNA(Ala) + 19 Arg-tRNA(Arg) + 28 Asn-tRNA(Asn) + 19 Asp-tRNA(Asp) + 11 Cys-tRNA(Cys) + 17 Gln-tRNA(Gln) + 27 Glu-tRNA(Glu) + 29 Gly-tRNA(Gly) + 13 His-tRNA(His) + 31 Ile-tRNA(Ile) + 53 Leu-tRNA(Leu) + 23 Lys-tRNA(Lys) + 10 Met-tRNA(Met) + 12 Phe-tRNA(Phe) + 17 Pro-tRNA(Pro) + 25 Ser-tRNA(Ser) + 27 Thr-tRNA(Thr) + 4 Trp-tRNA(Trp) + 13 Tyr-tRNA(Tyr) + 31 Val-tRNA(Val) → 1714 H+ + 1714 phosphate + 857 ADP + 857 GDP + 19 tRNA(Ala) + 19 tRNA(Arg) + 28 tRNA(Asn) + 19 tRNA(Asp) + 11 tRNA(Cys) + 17 tRNA(Gln) + 27 tRNA(Glu) + 29 tRNA(Gly) + 13 tRNA(His) + 31 tRNA(Ile) + 53 tRNA(Leu) + 23 tRNA(Lys) + 10 tRNA(Met) + 12 tRNA(Phe) + 17 tRNA(Pro) + 25 tRNA(Ser) + 27 tRNA(Thr) + 4 tRNA(Trp) + 13 tRNA(Tyr) + 31 tRNA(Val) + YMR113W_peptide in the cytoplasm. r_YMR113W_peptide_translation, no gene assigned.
- 2374 H2O + 1187 ATP + 1187 GTP + 61 Ala-tRNA(Ala) + 28 Arg-tRNA(Arg) + 24 Asn-tRNA(Asn) + 35 Asp-tRNA(Asp) + 6 Cys-tRNA(Cys) + 22 Gln-tRNA(Gln) + 38 Glu-tRNA(Glu) + 35 Gly-tRNA(Gly) + 12 His-tRNA(His) + 41 Ile-tRNA(Ile) + 49 Leu-tRNA(Leu) + 39 Lys-tRNA(Lys) + 7 Met-tRNA(Met) + 21 Phe-tRNA(Phe) + 31 Pro-tRNA(Pro) + 45 Ser-tRNA(Ser) + 24 Thr-tRNA(Thr) + 6 Trp-tRNA(Trp) + 22 Tyr-tRNA(Tyr) + 47 Val-tRNA(Val) → 2374 H+ + 2374 phosphate + 1187 ADP + 1187 GDP + 61 tRNA(Ala) + 28 tRNA(Arg) + 24 tRNA(Asn) + 35 tRNA(Asp) + 6 tRNA(Cys) + 22 tRNA(Gln) + 38 tRNA(Glu) + 35 tRNA(Gly) + 12 tRNA(His) + 41 tRNA(Ile) + 49 tRNA(Leu) + 39 tRNA(Lys) + 7 tRNA(Met) + 21 tRNA(Phe) + 31 tRNA(Pro) + 45 tRNA(Ser) + 24 tRNA(Thr) + 6 tRNA(Trp) + 22 tRNA(Tyr) + 47 tRNA(Val) + YMR120C_peptide in the cytoplasm. r_YMR120C_peptide_translation, no gene assigned.
- 2246 H2O + 1123 ATP + 1123 GTP + 47 Ala-tRNA(Ala) + 25 Arg-tRNA(Arg) + 22 Asn-tRNA(Asn) + 32 Asp-tRNA(Asp) + 2 Cys-tRNA(Cys) + 19 Gln-tRNA(Gln) + 29 Glu-tRNA(Glu) + 33 Gly-tRNA(Gly) + 7 His-tRNA(His) + 26 Ile-tRNA(Ile) + 59 Leu-tRNA(Leu) + 51 Lys-tRNA(Lys) + 11 Met-tRNA(Met) + 24 Phe-tRNA(Phe) + 21 Pro-tRNA(Pro) + 43 Ser-tRNA(Ser) + 32 Thr-tRNA(Thr) + 7 Trp-tRNA(Trp) + 27 Tyr-tRNA(Tyr) + 44 Val-tRNA(Val) → 2246 H+ + 2246 phosphate + 1123 ADP + 1123 GDP + 47 tRNA(Ala) + 25 tRNA(Arg) + 22 tRNA(Asn) + 32 tRNA(Asp) + 2 tRNA(Cys) + 19 tRNA(Gln) + 29 tRNA(Glu) + 33 tRNA(Gly) + 7 tRNA(His) + 26 tRNA(Ile) + 59 tRNA(Leu) + 51 tRNA(Lys) + 11 tRNA(Met) + 24 tRNA(Phe) + 21 tRNA(Pro) + 43 tRNA(Ser) + 32 tRNA(Thr) + 7 tRNA(Trp) + 27 tRNA(Tyr) + 44 tRNA(Val) + YMR145C_peptide in the cytoplasm. r_YMR145C_peptide_translation, no gene assigned.
- 6630 H2O + 3315 ATP + 3315 GTP + 85 Ala-tRNA(Ala) + 83 Arg-tRNA(Arg) + 104 Asn-tRNA(Asn) + 109 Asp-tRNA(Asp) + 21 Cys-tRNA(Cys) + 56 Gln-tRNA(Gln) + 97 Glu-tRNA(Glu) + 83 Gly-tRNA(Gly) + 33 His-tRNA(His) + 121 Ile-tRNA(Ile) + 152 Leu-tRNA(Leu) + 111 Lys-tRNA(Lys) + 50 Met-tRNA(Met) + 70 Phe-tRNA(Phe) + 55 Pro-tRNA(Pro) + 147 Ser-tRNA(Ser) + 106 Thr-tRNA(Thr) + 21 Trp-tRNA(Trp) + 62 Tyr-tRNA(Tyr) + 91 Val-tRNA(Val) → 6630 H+ + 6630 phosphate + 3315 ADP + 3315 GDP + 85 tRNA(Ala) + 83 tRNA(Arg) + 104 tRNA(Asn) + 109 tRNA(Asp) + 21 tRNA(Cys) + 56 tRNA(Gln) + 97 tRNA(Glu) + 83 tRNA(Gly) + 33 tRNA(His) + 121 tRNA(Ile) + 152 tRNA(Leu) + 111 tRNA(Lys) + 50 tRNA(Met) + 70 tRNA(Phe) + 55 tRNA(Pro) + 147 tRNA(Ser) + 106 tRNA(Thr) + 21 tRNA(Trp) + 62 tRNA(Tyr) + 91 tRNA(Val) + YMR162C_peptide in the cytoplasm. r_YMR162C_peptide_translation, no gene assigned.
- 3454 H2O + 1727 ATP + 1727 GTP + 34 Ala-tRNA(Ala) + 38 Arg-tRNA(Arg) + 55 Asn-tRNA(Asn) + 77 Asp-tRNA(Asp) + 3 Cys-tRNA(Cys) + 22 Gln-tRNA(Gln) + 63 Glu-tRNA(Glu) + 53 Gly-tRNA(Gly) + 14 His-tRNA(His) + 45 Ile-tRNA(Ile) + 69 Leu-tRNA(Leu) + 60 Lys-tRNA(Lys) + 17 Met-tRNA(Met) + 30 Phe-tRNA(Phe) + 41 Pro-tRNA(Pro) + 111 Ser-tRNA(Ser) + 60 Thr-tRNA(Thr) + 5 Trp-tRNA(Trp) + 16 Tyr-tRNA(Tyr) + 50 Val-tRNA(Val) → 3454 H+ + 3454 phosphate + 1727 ADP + 1727 GDP + 34 tRNA(Ala) + 38 tRNA(Arg) + 55 tRNA(Asn) + 77 tRNA(Asp) + 3 tRNA(Cys) + 22 tRNA(Gln) + 63 tRNA(Glu) + 53 tRNA(Gly) + 14 tRNA(His) + 45 tRNA(Ile) + 69 tRNA(Leu) + 60 tRNA(Lys) + 17 tRNA(Met) + 30 tRNA(Phe) + 41 tRNA(Pro) + 111 tRNA(Ser) + 60 tRNA(Thr) + 5 tRNA(Trp) + 16 tRNA(Tyr) + 50 tRNA(Val) + YMR165C_peptide in the cytoplasm. r_YMR165C_peptide_translation, no gene assigned.
- 2030 H2O + 1015 ATP + 1015 GTP + 43 Ala-tRNA(Ala) + 10 Arg-tRNA(Arg) + 22 Asn-tRNA(Asn) + 32 Asp-tRNA(Asp) + 6 Cys-tRNA(Cys) + 17 Gln-tRNA(Gln) + 30 Glu-tRNA(Glu) + 39 Gly-tRNA(Gly) + 4 His-tRNA(His) + 35 Ile-tRNA(Ile) + 37 Leu-tRNA(Leu) + 46 Lys-tRNA(Lys) + 9 Met-tRNA(Met) + 29 Phe-tRNA(Phe) + 24 Pro-tRNA(Pro) + 33 Ser-tRNA(Ser) + 33 Thr-tRNA(Thr) + 5 Trp-tRNA(Trp) + 16 Tyr-tRNA(Tyr) + 37 Val-tRNA(Val) → 2030 H+ + 2030 phosphate + 1015 ADP + 1015 GDP + 43 tRNA(Ala) + 10 tRNA(Arg) + 22 tRNA(Asn) + 32 tRNA(Asp) + 6 tRNA(Cys) + 17 tRNA(Gln) + 30 tRNA(Glu) + 39 tRNA(Gly) + 4 tRNA(His) + 35 tRNA(Ile) + 37 tRNA(Leu) + 46 tRNA(Lys) + 9 tRNA(Met) + 29 tRNA(Phe) + 24 tRNA(Pro) + 33 tRNA(Ser) + 33 tRNA(Thr) + 5 tRNA(Trp) + 16 tRNA(Tyr) + 37 tRNA(Val) + YMR169C_peptide in the cytoplasm. r_YMR169C_peptide_translation, no gene assigned.
- 2030 H2O + 1015 ATP + 1015 GTP + 46 Ala-tRNA(Ala) + 9 Arg-tRNA(Arg) + 22 Asn-tRNA(Asn) + 34 Asp-tRNA(Asp) + 6 Cys-tRNA(Cys) + 19 Gln-tRNA(Gln) + 25 Glu-tRNA(Glu) + 39 Gly-tRNA(Gly) + 4 His-tRNA(His) + 33 Ile-tRNA(Ile) + 41 Leu-tRNA(Leu) + 43 Lys-tRNA(Lys) + 7 Met-tRNA(Met) + 29 Phe-tRNA(Phe) + 24 Pro-tRNA(Pro) + 35 Ser-tRNA(Ser) + 33 Thr-tRNA(Thr) + 6 Trp-tRNA(Trp) + 17 Tyr-tRNA(Tyr) + 35 Val-tRNA(Val) → 2030 H+ + 2030 phosphate + 1015 ADP + 1015 GDP + 46 tRNA(Ala) + 9 tRNA(Arg) + 22 tRNA(Asn) + 34 tRNA(Asp) + 6 tRNA(Cys) + 19 tRNA(Gln) + 25 tRNA(Glu) + 39 tRNA(Gly) + 4 tRNA(His) + 33 tRNA(Ile) + 41 tRNA(Leu) + 43 tRNA(Lys) + 7 tRNA(Met) + 29 tRNA(Phe) + 24 tRNA(Pro) + 35 tRNA(Ser) + 33 tRNA(Thr) + 6 tRNA(Trp) + 17 tRNA(Tyr) + 35 tRNA(Val) + YMR170C_peptide in the cytoplasm. r_YMR170C_peptide_translation, no gene assigned.
- 4142 H2O + 2071 ATP + 2071 GTP + 74 Ala-tRNA(Ala) + 42 Arg-tRNA(Arg) + 53 Asn-tRNA(Asn) + 54 Asp-tRNA(Asp) + 17 Cys-tRNA(Cys) + 35 Gln-tRNA(Gln) + 55 Glu-tRNA(Glu) + 62 Gly-tRNA(Gly) + 34 His-tRNA(His) + 68 Ile-tRNA(Ile) + 116 Leu-tRNA(Leu) + 63 Lys-tRNA(Lys) + 28 Met-tRNA(Met) + 35 Phe-tRNA(Phe) + 57 Pro-tRNA(Pro) + 86 Ser-tRNA(Ser) + 61 Thr-tRNA(Thr) + 5 Trp-tRNA(Trp) + 34 Tyr-tRNA(Tyr) + 56 Val-tRNA(Val) → 4142 H+ + 4142 phosphate + 2071 ADP + 2071 GDP + 74 tRNA(Ala) + 42 tRNA(Arg) + 53 tRNA(Asn) + 54 tRNA(Asp) + 17 tRNA(Cys) + 35 tRNA(Gln) + 55 tRNA(Glu) + 62 tRNA(Gly) + 34 tRNA(His) + 68 tRNA(Ile) + 116 tRNA(Leu) + 63 tRNA(Lys) + 28 tRNA(Met) + 35 tRNA(Phe) + 57 tRNA(Pro) + 86 tRNA(Ser) + 61 tRNA(Thr) + 5 tRNA(Trp) + 34 tRNA(Tyr) + 56 tRNA(Val) + YMR189W_peptide in the cytoplasm. r_YMR189W_peptide_translation, no gene assigned.
- 894 H2O + 447 ATP + 447 GTP + 17 Ala-tRNA(Ala) + 4 Arg-tRNA(Arg) + 10 Asn-tRNA(Asn) + 10 Asp-tRNA(Asp) + 2 Cys-tRNA(Cys) + 6 Gln-tRNA(Gln) + 11 Glu-tRNA(Glu) + 19 Gly-tRNA(Gly) + 8 His-tRNA(His) + 11 Ile-tRNA(Ile) + 27 Leu-tRNA(Leu) + 10 Lys-tRNA(Lys) + 10 Met-tRNA(Met) + 13 Phe-tRNA(Phe) + 8 Pro-tRNA(Pro) + 10 Ser-tRNA(Ser) + 18 Thr-tRNA(Thr) + 3 Trp-tRNA(Trp) + 14 Tyr-tRNA(Tyr) + 12 Val-tRNA(Val) → 894 H+ + 894 phosphate + 447 ADP + 447 GDP + 17 tRNA(Ala) + 4 tRNA(Arg) + 10 tRNA(Asn) + 10 tRNA(Asp) + 2 tRNA(Cys) + 6 tRNA(Gln) + 11 tRNA(Glu) + 19 tRNA(Gly) + 8 tRNA(His) + 11 tRNA(Ile) + 27 tRNA(Leu) + 10 tRNA(Lys) + 10 tRNA(Met) + 13 tRNA(Phe) + 8 tRNA(Pro) + 10 tRNA(Ser) + 18 tRNA(Thr) + 3 tRNA(Trp) + 14 tRNA(Tyr) + 12 tRNA(Val) + YMR202W_peptide in the cytoplasm. r_YMR202W_peptide_translation, no gene assigned.
- 3842 H2O + 1921 ATP + 1921 GTP + 99 Ala-tRNA(Ala) + 52 Arg-tRNA(Arg) + 43 Asn-tRNA(Asn) + 50 Asp-tRNA(Asp) + 11 Cys-tRNA(Cys) + 27 Gln-tRNA(Gln) + 60 Glu-tRNA(Glu) + 70 Gly-tRNA(Gly) + 19 His-tRNA(His) + 56 Ile-tRNA(Ile) + 77 Leu-tRNA(Leu) + 50 Lys-tRNA(Lys) + 25 Met-tRNA(Met) + 26 Phe-tRNA(Phe) + 42 Pro-tRNA(Pro) + 77 Ser-tRNA(Ser) + 64 Thr-tRNA(Thr) + 10 Trp-tRNA(Trp) + 34 Tyr-tRNA(Tyr) + 68 Val-tRNA(Val) → 3842 H+ + 3842 phosphate + 1921 ADP + 1921 GDP + 99 tRNA(Ala) + 52 tRNA(Arg) + 43 tRNA(Asn) + 50 tRNA(Asp) + 11 tRNA(Cys) + 27 tRNA(Gln) + 60 tRNA(Glu) + 70 tRNA(Gly) + 19 tRNA(His) + 56 tRNA(Ile) + 77 tRNA(Leu) + 50 tRNA(Lys) + 25 tRNA(Met) + 26 tRNA(Phe) + 42 tRNA(Pro) + 77 tRNA(Ser) + 64 tRNA(Thr) + 10 tRNA(Trp) + 34 tRNA(Tyr) + 68 tRNA(Val) + YMR205C_peptide in the cytoplasm. r_YMR205C_peptide_translation, no gene assigned.
- 8498 H2O + 4249 ATP + 4249 GTP + 109 Ala-tRNA(Ala) + 119 Arg-tRNA(Arg) + 117 Asn-tRNA(Asn) + 118 Asp-tRNA(Asp) + 21 Cys-tRNA(Cys) + 74 Gln-tRNA(Gln) + 149 Glu-tRNA(Glu) + 125 Gly-tRNA(Gly) + 43 His-tRNA(His) + 178 Ile-tRNA(Ile) + 209 Leu-tRNA(Leu) + 155 Lys-tRNA(Lys) + 45 Met-tRNA(Met) + 85 Phe-tRNA(Phe) + 92 Pro-tRNA(Pro) + 159 Ser-tRNA(Ser) + 94 Thr-tRNA(Thr) + 25 Trp-tRNA(Trp) + 81 Tyr-tRNA(Tyr) + 126 Val-tRNA(Val) → 8498 H+ + 8498 phosphate + 4249 ADP + 4249 GDP + 109 tRNA(Ala) + 119 tRNA(Arg) + 117 tRNA(Asn) + 118 tRNA(Asp) + 21 tRNA(Cys) + 74 tRNA(Gln) + 149 tRNA(Glu) + 125 tRNA(Gly) + 43 tRNA(His) + 178 tRNA(Ile) + 209 tRNA(Leu) + 155 tRNA(Lys) + 45 tRNA(Met) + 85 tRNA(Phe) + 92 tRNA(Pro) + 159 tRNA(Ser) + 94 tRNA(Thr) + 25 tRNA(Trp) + 81 tRNA(Tyr) + 126 tRNA(Val) + YMR207C_peptide in the cytoplasm. r_YMR207C_peptide_translation, no gene assigned.
- 1778 H2O + 889 ATP + 889 GTP + 31 Ala-tRNA(Ala) + 9 Arg-tRNA(Arg) + 24 Asn-tRNA(Asn) + 27 Asp-tRNA(Asp) + 9 Cys-tRNA(Cys) + 15 Gln-tRNA(Gln) + 24 Glu-tRNA(Glu) + 30 Gly-tRNA(Gly) + 10 His-tRNA(His) + 30 Ile-tRNA(Ile) + 61 Leu-tRNA(Leu) + 30 Lys-tRNA(Lys) + 8 Met-tRNA(Met) + 21 Phe-tRNA(Phe) + 17 Pro-tRNA(Pro) + 38 Ser-tRNA(Ser) + 29 Thr-tRNA(Thr) + 3 Trp-tRNA(Trp) + 9 Tyr-tRNA(Tyr) + 19 Val-tRNA(Val) → 1778 H+ + 1778 phosphate + 889 ADP + 889 GDP + 31 tRNA(Ala) + 9 tRNA(Arg) + 24 tRNA(Asn) + 27 tRNA(Asp) + 9 tRNA(Cys) + 15 tRNA(Gln) + 24 tRNA(Glu) + 30 tRNA(Gly) + 10 tRNA(His) + 30 tRNA(Ile) + 61 tRNA(Leu) + 30 tRNA(Lys) + 8 tRNA(Met) + 21 tRNA(Phe) + 17 tRNA(Pro) + 38 tRNA(Ser) + 29 tRNA(Thr) + 3 tRNA(Trp) + 9 tRNA(Tyr) + 19 tRNA(Val) + YMR208W_peptide in the cytoplasm. r_YMR208W_peptide_translation, no gene assigned.
- 1802 H2O + 901 ATP + 901 GTP + 21 Ala-tRNA(Ala) + 29 Arg-tRNA(Arg) + 28 Asn-tRNA(Asn) + 27 Asp-tRNA(Asp) + 7 Cys-tRNA(Cys) + 8 Gln-tRNA(Gln) + 27 Glu-tRNA(Glu) + 30 Gly-tRNA(Gly) + 12 His-tRNA(His) + 29 Ile-tRNA(Ile) + 39 Leu-tRNA(Leu) + 30 Lys-tRNA(Lys) + 10 Met-tRNA(Met) + 22 Phe-tRNA(Phe) + 28 Pro-tRNA(Pro) + 25 Ser-tRNA(Ser) + 28 Thr-tRNA(Thr) + 3 Trp-tRNA(Trp) + 25 Tyr-tRNA(Tyr) + 22 Val-tRNA(Val) → 1802 H+ + 1802 phosphate + 901 ADP + 901 GDP + 21 tRNA(Ala) + 29 tRNA(Arg) + 28 tRNA(Asn) + 27 tRNA(Asp) + 7 tRNA(Cys) + 8 tRNA(Gln) + 27 tRNA(Glu) + 30 tRNA(Gly) + 12 tRNA(His) + 29 tRNA(Ile) + 39 tRNA(Leu) + 30 tRNA(Lys) + 10 tRNA(Met) + 22 tRNA(Phe) + 28 tRNA(Pro) + 25 tRNA(Ser) + 28 tRNA(Thr) + 3 tRNA(Trp) + 25 tRNA(Tyr) + 22 tRNA(Val) + YMR210W_peptide in the cytoplasm. r_YMR210W_peptide_translation, no gene assigned.
- 2106 H2O + 1053 ATP + 1053 GTP + 32 Ala-tRNA(Ala) + 20 Arg-tRNA(Arg) + 21 Asn-tRNA(Asn) + 29 Asp-tRNA(Asp) + 5 Cys-tRNA(Cys) + 16 Gln-tRNA(Gln) + 38 Glu-tRNA(Glu) + 43 Gly-tRNA(Gly) + 17 His-tRNA(His) + 42 Ile-tRNA(Ile) + 46 Leu-tRNA(Leu) + 38 Lys-tRNA(Lys) + 13 Met-tRNA(Met) + 21 Phe-tRNA(Phe) + 24 Pro-tRNA(Pro) + 26 Ser-tRNA(Ser) + 32 Thr-tRNA(Thr) + 7 Trp-tRNA(Trp) + 14 Tyr-tRNA(Tyr) + 42 Val-tRNA(Val) → 2106 H+ + 2106 phosphate + 1053 ADP + 1053 GDP + 32 tRNA(Ala) + 20 tRNA(Arg) + 21 tRNA(Asn) + 29 tRNA(Asp) + 5 tRNA(Cys) + 16 tRNA(Gln) + 38 tRNA(Glu) + 43 tRNA(Gly) + 17 tRNA(His) + 42 tRNA(Ile) + 46 tRNA(Leu) + 38 tRNA(Lys) + 13 tRNA(Met) + 21 tRNA(Phe) + 24 tRNA(Pro) + 26 tRNA(Ser) + 32 tRNA(Thr) + 7 tRNA(Trp) + 14 tRNA(Tyr) + 42 tRNA(Val) + YMR217W_peptide in the cytoplasm. r_YMR217W_peptide_translation, no gene assigned.
- 1810 H2O + 905 ATP + 905 GTP + 33 Ala-tRNA(Ala) + 22 Arg-tRNA(Arg) + 17 Asn-tRNA(Asn) + 36 Asp-tRNA(Asp) + 6 Cys-tRNA(Cys) + 15 Gln-tRNA(Gln) + 25 Glu-tRNA(Glu) + 30 Gly-tRNA(Gly) + 15 His-tRNA(His) + 25 Ile-tRNA(Ile) + 38 Leu-tRNA(Leu) + 31 Lys-tRNA(Lys) + 7 Met-tRNA(Met) + 19 Phe-tRNA(Phe) + 17 Pro-tRNA(Pro) + 38 Ser-tRNA(Ser) + 23 Thr-tRNA(Thr) + 6 Trp-tRNA(Trp) + 17 Tyr-tRNA(Tyr) + 32 Val-tRNA(Val) → 1810 H+ + 1810 phosphate + 905 ADP + 905 GDP + 33 tRNA(Ala) + 22 tRNA(Arg) + 17 tRNA(Asn) + 36 tRNA(Asp) + 6 tRNA(Cys) + 15 tRNA(Gln) + 25 tRNA(Glu) + 30 tRNA(Gly) + 15 tRNA(His) + 25 tRNA(Ile) + 38 tRNA(Leu) + 31 tRNA(Lys) + 7 tRNA(Met) + 19 tRNA(Phe) + 17 tRNA(Pro) + 38 tRNA(Ser) + 23 tRNA(Thr) + 6 tRNA(Trp) + 17 tRNA(Tyr) + 32 tRNA(Val) + YMR220W_peptide in the cytoplasm. r_YMR220W_peptide_translation, no gene assigned.
- 1074 H2O + 537 ATP + 537 GTP + 31 Ala-tRNA(Ala) + 12 Arg-tRNA(Arg) + 14 Asn-tRNA(Asn) + 17 Asp-tRNA(Asp) + Cys-tRNA(Cys) + 12 Gln-tRNA(Gln) + 16 Glu-tRNA(Glu) + 16 Gly-tRNA(Gly) + 3 His-tRNA(His) + 25 Ile-tRNA(Ile) + 24 Leu-tRNA(Leu) + 20 Lys-tRNA(Lys) + 4 Met-tRNA(Met) + 10 Phe-tRNA(Phe) + 9 Pro-tRNA(Pro) + 12 Ser-tRNA(Ser) + 19 Thr-tRNA(Thr) + 6 Tyr-tRNA(Tyr) + 17 Val-tRNA(Val) → 1074 H+ + 1074 phosphate + 537 ADP + 537 GDP + 31 tRNA(Ala) + 12 tRNA(Arg) + 14 tRNA(Asn) + 17 tRNA(Asp) + tRNA(Cys) + 12 tRNA(Gln) + 16 tRNA(Glu) + 16 tRNA(Gly) + 3 tRNA(His) + 25 tRNA(Ile) + 24 tRNA(Leu) + 20 tRNA(Lys) + 4 tRNA(Met) + 10 tRNA(Phe) + 9 tRNA(Pro) + 12 tRNA(Ser) + 19 tRNA(Thr) + 6 tRNA(Tyr) + 17 tRNA(Val) + YMR226C_peptide in the cytoplasm. r_YMR226C_peptide_translation, no gene assigned.
- 1262 H2O + 631 ATP + 631 GTP + 23 Ala-tRNA(Ala) + 14 Arg-tRNA(Arg) + 18 Asn-tRNA(Asn) + 5 Asp-tRNA(Asp) + 3 Cys-tRNA(Cys) + 9 Gln-tRNA(Gln) + 16 Glu-tRNA(Glu) + 36 Gly-tRNA(Gly) + 3 His-tRNA(His) + 19 Ile-tRNA(Ile) + 24 Leu-tRNA(Leu) + 25 Lys-tRNA(Lys) + 10 Met-tRNA(Met) + 14 Phe-tRNA(Phe) + 11 Pro-tRNA(Pro) + 21 Ser-tRNA(Ser) + 24 Thr-tRNA(Thr) + 7 Trp-tRNA(Trp) + 8 Tyr-tRNA(Tyr) + 25 Val-tRNA(Val) → 1262 H+ + 1262 phosphate + 631 ADP + 631 GDP + 23 tRNA(Ala) + 14 tRNA(Arg) + 18 tRNA(Asn) + 5 tRNA(Asp) + 3 tRNA(Cys) + 9 tRNA(Gln) + 16 tRNA(Glu) + 36 tRNA(Gly) + 3 tRNA(His) + 19 tRNA(Ile) + 24 tRNA(Leu) + 25 tRNA(Lys) + 10 tRNA(Met) + 14 tRNA(Phe) + 11 tRNA(Pro) + 21 tRNA(Ser) + 24 tRNA(Thr) + 7 tRNA(Trp) + 8 tRNA(Tyr) + 25 tRNA(Val) + YMR241W_peptide in the cytoplasm. r_YMR241W_peptide_translation, no gene assigned.
- 1774 H2O + 887 ATP + 887 GTP + 36 Ala-tRNA(Ala) + 18 Arg-tRNA(Arg) + 22 Asn-tRNA(Asn) + 26 Asp-tRNA(Asp) + 5 Cys-tRNA(Cys) + 13 Gln-tRNA(Gln) + 19 Glu-tRNA(Glu) + 27 Gly-tRNA(Gly) + 25 His-tRNA(His) + 45 Ile-tRNA(Ile) + 45 Leu-tRNA(Leu) + 12 Lys-tRNA(Lys) + 7 Met-tRNA(Met) + 16 Phe-tRNA(Phe) + 17 Pro-tRNA(Pro) + 51 Ser-tRNA(Ser) + 17 Thr-tRNA(Thr) + 5 Trp-tRNA(Trp) + 9 Tyr-tRNA(Tyr) + 28 Val-tRNA(Val) → 1774 H+ + 1774 phosphate + 887 ADP + 887 GDP + 36 tRNA(Ala) + 18 tRNA(Arg) + 22 tRNA(Asn) + 26 tRNA(Asp) + 5 tRNA(Cys) + 13 tRNA(Gln) + 19 tRNA(Glu) + 27 tRNA(Gly) + 25 tRNA(His) + 45 tRNA(Ile) + 45 tRNA(Leu) + 12 tRNA(Lys) + 7 tRNA(Met) + 16 tRNA(Phe) + 17 tRNA(Pro) + 51 tRNA(Ser) + 17 tRNA(Thr) + 5 tRNA(Trp) + 9 tRNA(Tyr) + 28 tRNA(Val) + YMR243C_peptide in the cytoplasm. r_YMR243C_peptide_translation, no gene assigned.
- 2782 H2O + 1391 ATP + 1391 GTP + 47 Ala-tRNA(Ala) + 23 Arg-tRNA(Arg) + 32 Asn-tRNA(Asn) + 35 Asp-tRNA(Asp) + 12 Cys-tRNA(Cys) + 14 Gln-tRNA(Gln) + 53 Glu-tRNA(Glu) + 57 Gly-tRNA(Gly) + 14 His-tRNA(His) + 59 Ile-tRNA(Ile) + 58 Leu-tRNA(Leu) + 58 Lys-tRNA(Lys) + 15 Met-tRNA(Met) + 26 Phe-tRNA(Phe) + 32 Pro-tRNA(Pro) + 30 Ser-tRNA(Ser) + 44 Thr-tRNA(Thr) + 11 Trp-tRNA(Trp) + 25 Tyr-tRNA(Tyr) + 50 Val-tRNA(Val) → 2782 H+ + 2782 phosphate + 1391 ADP + 1391 GDP + 47 tRNA(Ala) + 23 tRNA(Arg) + 32 tRNA(Asn) + 35 tRNA(Asp) + 12 tRNA(Cys) + 14 tRNA(Gln) + 53 tRNA(Glu) + 57 tRNA(Gly) + 14 tRNA(His) + 59 tRNA(Ile) + 58 tRNA(Leu) + 58 tRNA(Lys) + 15 tRNA(Met) + 26 tRNA(Phe) + 32 tRNA(Pro) + 30 tRNA(Ser) + 44 tRNA(Thr) + 11 tRNA(Trp) + 25 tRNA(Tyr) + 50 tRNA(Val) + YMR246W_peptide in the cytoplasm. r_YMR246W_peptide_translation, no gene assigned.
- 2346 H2O + 1173 ATP + 1173 GTP + 34 Ala-tRNA(Ala) + 23 Arg-tRNA(Arg) + 29 Asn-tRNA(Asn) + 29 Asp-tRNA(Asp) + 8 Cys-tRNA(Cys) + 22 Gln-tRNA(Gln) + 44 Glu-tRNA(Glu) + 38 Gly-tRNA(Gly) + 25 His-tRNA(His) + 30 Ile-tRNA(Ile) + 60 Leu-tRNA(Leu) + 39 Lys-tRNA(Lys) + 15 Met-tRNA(Met) + 26 Phe-tRNA(Phe) + 29 Pro-tRNA(Pro) + 48 Ser-tRNA(Ser) + 28 Thr-tRNA(Thr) + 9 Trp-tRNA(Trp) + 17 Tyr-tRNA(Tyr) + 33 Val-tRNA(Val) → 2346 H+ + 2346 phosphate + 1173 ADP + 1173 GDP + 34 tRNA(Ala) + 23 tRNA(Arg) + 29 tRNA(Asn) + 29 tRNA(Asp) + 8 tRNA(Cys) + 22 tRNA(Gln) + 44 tRNA(Glu) + 38 tRNA(Gly) + 25 tRNA(His) + 30 tRNA(Ile) + 60 tRNA(Leu) + 39 tRNA(Lys) + 15 tRNA(Met) + 26 tRNA(Phe) + 29 tRNA(Pro) + 48 tRNA(Ser) + 28 tRNA(Thr) + 9 tRNA(Trp) + 17 tRNA(Tyr) + 33 tRNA(Val) + YMR250W_peptide in the cytoplasm. r_YMR250W_peptide_translation, no gene assigned.